# Metabolic pathways - Cercocebus atys (sooty mangabey) (part 3 of 14)
KEGG pathway caty01100
Organism: Cercocebus atys (sooty mangabey) (Eukaryotes > Animals > Mammals > Primates)
Derived from the reference map by orthology, which does not show that the pathway is active here.

## Lysine degradation, lysine => saccharopine => acetoacetyl-CoA (module M00032, complete in this genome)
Step 10: (S)-3-Hydroxybutanoyl-CoA <=> Acetoacetyl-CoA. Reaction R01975 (HADH, EHHADH), as in step 27 of module M00087.

## C19-Steroid hormone biosynthesis (androgen backdoor pathway), pregnenolone => androsterone => dihydrotestosterone (module M00977, complete in this genome)
Step 1: Pregnenolone <=> 17alpha-Hydroxypregnenolone. Pregnenolone + [Reduced NADPH---hemoprotein reductase] + Oxygen <=> 17alpha-Hydroxypregnenolone + [Oxidized NADPH---hemoprotein reductase] + H2O (R03783, EC 1.14.14.19). Catalysed by steroid 17alpha-monooxygenase / 17alpha-hydroxyprogesterone deacetylase: CYP17A1 (105581896).
Step 2: 17alpha-Hydroxypregnenolone <=> 17alpha-Hydroxyprogesterone. 17alpha-Hydroxypregnenolone + NAD+ <=> 17alpha-Hydroxyprogesterone + NADH + H+ (R03327, EC 1.1.1.145, 5.3.3.1). Catalysed by 3beta-hydroxy-Delta5-steroid dehydrogenase / steroid Delta-isomerase: 105599590, HSD3B2 (105599597).
Step 3: 17alpha-Hydroxyprogesterone <=> 5alpha-Pregnan-17alpha-ol-3,20-dione. 5alpha-Pregnan-17alpha-ol-3,20-dione + NADP+ <=> 17alpha-Hydroxyprogesterone + NADPH + H+ (R13215, EC 1.3.1.22). Catalysed by 3-oxo-5-alpha-steroid 4-dehydrogenase 1: SRD5A1 (105585976).
Step 4: 5alpha-Pregnan-17alpha-ol-3,20-dione <=> 5alpha-Pregnane-3alpha,17alpha-diol-20-one. 5alpha-Pregnan-17alpha-ol-3,20-dione + NADH + H+ <=> 5alpha-Pregnane-3alpha,17alpha-diol-20-one + NAD+ (R13216, EC 1.1.1.239, 1.1.1.357). Catalysed by 3alpha-hydroxysteroid 3-dehydrogenase / chlordecone reductase: 105597444, 105597447; 17beta-estradiol 17-dehydrogenase / all-trans-retinol dehydrogenase (NAD+) / 3alpha(17beta)-hydroxysteroid dehydrogenase (NAD+): HSD17B6 (105587281). Alternatively: 5alpha-Pregnan-17alpha-ol-3,20-dione + NADPH + H+ <=> 5alpha-Pregnane-3alpha,17alpha-diol-20-one + NADP+ (R13217, EC 1.1.1.357). Catalysed by 3alpha-hydroxysteroid 3-dehydrogenase / chlordecone reductase: 105597444, 105597447.
Step 5: 5alpha-Pregnane-3alpha,17alpha-diol-20-one <=> Androsterone. 5alpha-Pregnane-3alpha,17alpha-diol-20-one + [Reduced NADPH---hemoprotein reductase] + Oxygen <=> Androsterone + Acetate + [Oxidized NADPH---hemoprotein reductase] + H2O (R13218, EC 1.14.14.32). Catalysed by steroid 17alpha-monooxygenase / 17alpha-hydroxyprogesterone deacetylase: CYP17A1.
Step 6: Androsterone <=> Androstan-3alpha,17beta-diol. Androstan-3alpha,17beta-diol + NAD+ <=> Androsterone + NADH + H+ (R13039, EC 1.1.1.51, 1.1.1.-). Catalysed by aldo-keto reductase family 1 member C3: 105587690, 105597446, 105597481; hydroxysteroid 17beta dehydrogenase 11: HSD17B11 (105576763). Alternatively: Androsterone + NADPH + H+ <=> Androstan-3alpha,17beta-diol + NADP+ (R13219, EC 1.1.1.51, 1.1.1.64). Catalysed by aldo-keto reductase family 1 member C3: 105587690, 105597446, 105597481; testosterone 17beta-dehydrogenase (NADP+): HSD17B3 (105579422).
Step 7: Androstan-3alpha,17beta-diol <=> Dihydrotestosterone. Androstan-3alpha,17beta-diol + NAD+ <=> Dihydrotestosterone + NADH + H+ (R04330, EC 1.1.1.239, 1.1.1.-). Catalysed by 17beta-estradiol 17-dehydrogenase / all-trans-retinol dehydrogenase (NAD+) / 3alpha(17beta)-hydroxysteroid dehydrogenase (NAD+): HSD17B6; 11-cis-retinol dehydrogenase / 3alpha-hydroxysteroid dehydrogenase: RDH5 (105587331); retinol dehydrogenase / 3alpha-hydroxysteroid dehydrogenase: DHRS9 (105579760). Alternatively: Androstan-3alpha,17beta-diol + NADP+ <=> Dihydrotestosterone + NADPH + H+ (R08963, EC 1.1.1.357, 1.1.1.50). Catalysed by 3alpha-hydroxysteroid 3-dehydrogenase / chlordecone reductase: 105597444, 105597447.

## Methionine salvage pathway (module M00034, complete in this genome)
Step 1: L-Methionine <=> S-Adenosyl-L-methionine. Orthophosphate + Diphosphate + S-Adenosyl-L-methionine <=> ATP + L-Methionine + H2O (R00177, EC 2.5.1.6). Catalysed by S-adenosylmethionine synthetase: MAT1A (105572325), MAT2B (105581612), MAT2A (105587646).
Step 2: S-Adenosyl-L-methionine <=> S-Adenosylmethioninamine. S-Adenosyl-L-methionine + H+ <=> S-Adenosylmethioninamine + CO2 (R00178, EC 4.1.1.50). Catalysed by S-adenosylmethionine decarboxylase: AMD1 (105581372).
Step 3: S-Adenosylmethioninamine <=> 5'-Methylthioadenosine. S-Adenosylmethioninamine + Putrescine <=> 5'-Methylthioadenosine + Spermidine (R01920, EC 2.5.1.16). Catalysed by spermidine synthase: SRM (105580872).
Step 4: 5'-Methylthioadenosine <=> 5-Methylthio-D-ribose. Reaction R01401. No gene is listed for this step.
Step 5: 5-Methylthio-D-ribose <=> S-Methyl-5-thio-D-ribose 1-phosphate. Reaction R04143. No gene is listed for this step.
* Alternative to steps 4-5: 5'-Methylthioadenosine <=> S-Methyl-5-thio-D-ribose 1-phosphate. 5'-Methylthioadenosine + Orthophosphate <=> Adenine + S-Methyl-5-thio-D-ribose 1-phosphate (R01402, EC 2.4.2.28). Catalysed by 5'-methylthioadenosine phosphorylase: MTAP (105591323); purine-nucleoside/S-methyl-5'-thioadenosine phosphorylase / adenosine deaminase: LACC1 (105587803).
Step 6: S-Methyl-5-thio-D-ribose 1-phosphate <=> S-Methyl-5-thio-D-ribulose 1-phosphate (R04420, EC 5.3.1.23). Catalysed by methylthioribose-1-phosphate isomerase: MRI1 (105571297).
Step 7: S-Methyl-5-thio-D-ribulose 1-phosphate <=> 2,3-Diketo-5-methylthiopentyl-1-phosphate. S-Methyl-5-thio-D-ribulose 1-phosphate <=> 2,3-Diketo-5-methylthiopentyl-1-phosphate + H2O (R07392, EC 4.2.1.109). Catalysed by methylthioribulose-1-phosphate dehydratase: APIP (105586797).
Step 8: 2,3-Diketo-5-methylthiopentyl-1-phosphate <=> 2-Hydroxy-3-keto-5-methylthiopentenyl-1-phosphate. Reaction R07393. No gene is listed for this step.
Step 9: 2-Hydroxy-3-keto-5-methylthiopentenyl-1-phosphate <=> 1,2-Dihydroxy-5-(methylthio)pent-1-en-3-one. Reaction R07394. No gene is listed for this step.
* Alternative to steps 8-9: 2,3-Diketo-5-methylthiopentyl-1-phosphate <=> 1,2-Dihydroxy-5-(methylthio)pent-1-en-3-one. 2,3-Diketo-5-methylthiopentyl-1-phosphate + H2O <=> 1,2-Dihydroxy-5-(methylthio)pent-1-en-3-one + Orthophosphate (R07395, EC 3.1.3.77). Catalysed by enolase-phosphatase E1: ENOPH1 (105576811).
Step 10: 1,2-Dihydroxy-5-(methylthio)pent-1-en-3-one <=> 4-Methylthio-2-oxobutanoic acid. 1,2-Dihydroxy-5-(methylthio)pent-1-en-3-one + Oxygen <=> 4-Methylthio-2-oxobutanoic acid + Formate (R07364, EC 1.13.11.54). Catalysed by 1,2-dihydroxy-3-keto-5-methylthiopentene dioxygenase: ADI1 (105587583).
Step 11: 4-Methylthio-2-oxobutanoic acid <=> L-Methionine. 4-Methylthio-2-oxobutanoic acid + L-Glutamate <=> L-Methionine + 2-Oxoglutarate (R07396, EC 2.6.1.5). Catalysed by tyrosine aminotransferase: TAT (105578162).

## Leucine degradation, leucine => acetoacetate + acetyl-CoA (module M00036, complete in this genome)
Step 1: L-Leucine <=> 4-Methyl-2-oxopentanoate. L-Leucine + 2-Oxoglutarate <=> 4-Methyl-2-oxopentanoate + L-Glutamate (R01090, EC 2.6.1.42). Catalysed by branched-chain amino acid aminotransferase: BCAT1 (105585044), BCAT2 (105595258).
Step 2: 4-Methyl-2-oxopentanoate + Enzyme N6-(lipoyl)lysine => [Dihydrolipoyllysine-residue (2-methylpropanoyl)transferase] S-(3-methylbutanoyl)dihydrolipoyllysine. 4-Methyl-2-oxopentanoate + Thiamin diphosphate <=> 3-Methyl-1-hydroxybutyl-ThPP + CO2 (R07601, EC 1.2.4.4). Catalysed by 2-oxoisovalerate dehydrogenase E1 component subunit alpha: BCKDHA (105598022); 2-oxoisovalerate dehydrogenase E1 component subunit beta: BCKDHB (105588066). Then: 3-Methyl-1-hydroxybutyl-ThPP + Enzyme N6-(lipoyl)lysine <=> [Dihydrolipoyllysine-residue (2-methylpropanoyl)transferase] S-(3-methylbutanoyl)dihydrolipoyllysine + Thiamin diphosphate (R07602, EC 1.2.4.4). Catalysed by 2-oxoisovalerate dehydrogenase E1 component subunit alpha: BCKDHA; 2-oxoisovalerate dehydrogenase E1 component subunit beta: BCKDHB.
Step 3: [Dihydrolipoyllysine-residue (2-methylpropanoyl)transferase] S-(3-methylbutanoyl)dihydrolipoyllysine <=> 3-Methylbutanoyl-CoA + Enzyme N6-(dihydrolipoyl)lysine. 3-Methylbutanoyl-CoA + Enzyme N6-(dihydrolipoyl)lysine <=> CoA + [Dihydrolipoyllysine-residue (2-methylpropanoyl)transferase] S-(3-methylbutanoyl)dihydrolipoyllysine (R04097, EC 2.3.1.168). Catalysed by 2-oxoisovalerate dehydrogenase E2 component (dihydrolipoyl transacylase): DBT (105590148).
Step 4: Enzyme N6-(dihydrolipoyl)lysine <=> Enzyme N6-(lipoyl)lysine. Reaction R07618 (DLD), as in step 6 of module M00009.
Step 5: From the product of step 3: 3-Methylbutanoyl-CoA <=> 3-Methylcrotonyl-CoA. 3-Methylbutanoyl-CoA + FAD <=> 3-Methylcrotonyl-CoA + FADH2 (R04095, EC 1.3.8.4, 1.3.8.7). Catalysed by acyl-CoA dehydrogenase: ACADM; isovaleryl-CoA dehydrogenase: IVD (105574170).
Step 6: 3-Methylcrotonyl-CoA <=> 3-Methylglutaconyl-CoA. ATP + 3-Methylcrotonyl-CoA + HCO3- <=> ADP + Orthophosphate + 3-Methylglutaconyl-CoA (R04138, EC 6.4.1.4). Catalysed by 3-methylcrotonyl-CoA carboxylase alpha subunit: MCCC1 (105598964); 3-methylcrotonyl-CoA carboxylase beta subunit: MCCC2 (105599238).
Step 7: 3-Methylglutaconyl-CoA <=> (S)-3-Hydroxy-3-methylglutaryl-CoA. (S)-3-Hydroxy-3-methylglutaryl-CoA <=> 3-Methylglutaconyl-CoA + H2O (R02085, EC 4.2.1.18). Catalysed by methylglutaconyl-CoA hydratase: AUH (105578685).
Step 8: (S)-3-Hydroxy-3-methylglutaryl-CoA <=> Acetoacetate. (S)-3-Hydroxy-3-methylglutaryl-CoA <=> Acetyl-CoA + Acetoacetate (R01360, EC 4.1.3.4). Catalysed by hydroxymethylglutaryl-CoA lyase: HMGCLL1 (105590044), HMGCL (105594991).

## GPI-anchor biosynthesis, core oligosaccharide (module M00065, complete in this genome)
Step 1: 1-Phosphatidyl-D-myo-inositol <=> (GlcNAc)1 (Ino-P)1. UDP-N-acetyl-D-glucosamine + 1-Phosphatidyl-D-myo-inositol <=> UDP + G00143 (R05916, EC 2.4.1.198). Catalysed by phosphatidylinositol N-acetylglucosaminyltransferase subunit A: PIGA (105574689); phosphatidylinositol N-acetylglucosaminyltransferase subunit H: PIGH (105582862); phosphatidylinositol N-acetylglucosaminyltransferase subunit C: PIGC (105597548); phosphatidylinositol N-acetylglucosaminyltransferase subunit Q: PIGQ (105574770); phosphatidylinositol N-acetylglucosaminyltransferase subunit P: PIGP (105575425); dolichol phosphate-mannose biosynthesis regulatory protein: DPM2 (105576243); phosphatidylinositol N-acetylglucosaminyltransferase subunit Y: PIGY (105576742).
Step 2: (GlcNAc)1 (Ino-P)1 <=> (GlcN)1 (Ino-P)1. G00143 + H2O <=> G00144 + Acetate (R05917, EC 3.5.1.89). Catalysed by N-acetylglucosaminylphosphatidylinositol deacetylase: PIGL (105571942).
Step 3: (GlcN)1 (Ino-P)1 <=> (GlcN)1 (Ino(acyl)-P)1. G00144 + Palmitoyl-CoA <=> G00145 + CoA (R05918, EC 2.3.-.-). Catalysed by glucosaminylphosphatidylinositol acyltransferase: PIGW (105583364).
Step 4: (GlcN)1 (Ino(acyl)-P)1 <=> (GlcN)1 (Ino(acyl)-P)1 (Man)1. Dolichyl phosphate D-mannose + G00145 <=> Dolichyl phosphate + G00146 (R05919, EC 2.4.1.-). Catalysed by GPI mannosyltransferase 1 subunit M: PIGM (105589292); GPI mannosyltransferase 1 subunit X: PIGX (105575134).
Step 5: (GlcN)1 (Ino(acyl)-P)1 (Man)1 <=> (GlcN)1 (Ino(acyl)-P)1 (Man)2. G00146 + Dolichyl phosphate D-mannose <=> G13128 + Dolichyl phosphate (R12350, EC 2.4.1.-). Catalysed by GPI mannosyltransferase 2: PIGV (105594922).
Step 6: (GlcN)1 (Ino(acyl)-P)1 (Man)2 <=> (GlcN)1 (Ino(acyl)-P)1 (Man)2 (EtN)1 (P)1. G13128 + Phosphatidylethanolamine <=> G00148 + 1,2-Diacyl-sn-glycerol (R12351, EC 2.7.-.-). Catalysed by GPI ethanolamine phosphate transferase 1: PIGN (105589996).
Step 7: (GlcN)1 (Ino(acyl)-P)1 (Man)2 (EtN)1 (P)1 <=> (GlcN)1 (Ino(acyl)-P)1 (Man)3 (EtN)1 (P)1. Dolichyl phosphate D-mannose + G00148 <=> Dolichyl phosphate + G00149 (R05922, EC 2.4.1.-). Catalysed by GPI mannosyltransferase 3: PIGB (105601120).
Step 8: (GlcN)1 (Ino(acyl)-P)1 (Man)3 (EtN)1 (P)1 <=> (GlcN)1 (Ino(acyl)-P)1 (Man)3 (EtN)2 (P)2. Phosphatidylethanolamine + G00149 <=> 1,2-Diacyl-sn-glycerol + G13044 (R08107, EC 2.7.-.-). Catalysed by GPI ethanolamine phosphate transferase 2/3 subunit F: PIGF (105590598); GPI ethanolamine phosphate transferase 3 subunit O: PIGO (105598110).
Step 9: (GlcN)1 (Ino(acyl)-P)1 (Man)3 (EtN)2 (P)2 <=> (GlcN)1 (Ino(acyl)-P)1 (Man)3 (EtN)3 (P)3. Phosphatidylethanolamine + G13044 <=> 1,2-Diacyl-sn-glycerol + G13152 (R12702, EC 2.7.-.-). Catalysed by GPI ethanolamine phosphate transferase 2/3 subunit F: PIGF; ethanolamine phosphate transferase 2 subunit G: PIGG (105585514).

## Gluconeogenesis, oxaloacetate => fructose-6P (module M00003, complete in this genome)
Step 1: Oxaloacetate <=> Phosphoenolpyruvate. GTP + Oxaloacetate <=> GDP + Phosphoenolpyruvate + CO2 (R00431, EC 4.1.1.32). Catalysed by phosphoenolpyruvate carboxykinase (GTP): PCK1 (105585335), PCK2 (105600256). Alternatively: ITP + Oxaloacetate <=> IDP + Phosphoenolpyruvate + CO2 (R00726, EC 4.1.1.32). Catalysed by phosphoenolpyruvate carboxykinase (GTP): PCK1, PCK2.
Step 2: Phosphoenolpyruvate <=> 2-Phospho-D-glycerate. Reaction R00658 (105580761, ENO1, ENO2, ENO3, ENO4), as in step 9 of module M00001.
Step 3: 2-Phospho-D-glycerate <=> 3-Phospho-D-glycerate. Reaction R01518 (105578551, PGAM1, 105588421, 105589193, PGAM2, 105598140, 105599723, BPGM), as in step 8 of module M00001.
Step 4: 3-Phospho-D-glycerate <=> 3-Phospho-D-glyceroyl phosphate. Reaction R01512 (PGK2, PGK1), as in step 7 of module M00001.
Step 5: 3-Phospho-D-glyceroyl phosphate <=> D-Glyceraldehyde 3-phosphate. Reaction R01061 (GAPDH), as in step 6 of module M00001.
Step 6: D-Glyceraldehyde 3-phosphate <=> Glycerone phosphate. Reaction R01015 (105578681, TPI1, 105596136), as in step 5 of module M00001.
Step 7: Glycerone phosphate + D-Glyceraldehyde 3-phosphate <=> D-Fructose 1,6-bisphosphate. Reaction R01068 (105586213, ALDOC, ALDOB, ALDOA), as in step 4 of module M00001.
Step 8: D-Fructose 1,6-bisphosphate <=> D-Fructose 6-phosphate. D-Fructose 1,6-bisphosphate + H2O <=> D-Fructose 6-phosphate + Orthophosphate (R00762, EC 3.1.3.11). Catalysed by fructose-1,6-bisphosphatase I: FBP1 (105579738), FBP2 (105579741).

## N-glycan biosynthesis, complex type (module M00075, complete in this genome)
Step 1: (GlcNAc)3 (Man)5 (Asn)1 <=> (GlcNAc)3 (Man)3 (Asn)1. G00013 + 2 H2O <=> G00014 + 2 alpha-D-Mannose (R05984, EC 3.2.1.114). Catalysed by alpha-mannosidase II: MAN2A1 (105576648), MAN2A2 (105601196).
Step 2: (GlcNAc)3 (Man)3 (Asn)1 <=> (GlcNAc)4 (Man)3 (Asn)1. UDP-N-acetyl-D-glucosamine + G00014 <=> UDP + G00015 (R05985, EC 2.4.1.143). Catalysed by alpha-1,6-mannosyl-glycoprotein beta-1,2-N-acetylglucosaminyltransferase: MGAT2 (105586582).
Step 3: (GlcNAc)4 (Man)3 (Asn)1 <=> (GlcNAc)5 (Man)3 (Asn)1. UDP-N-acetyl-D-glucosamine + G00015 <=> UDP + G00019 (R05986, EC 2.4.1.144). Catalysed by beta-1,4-mannosyl-glycoprotein beta-1,4-N-acetylglucosaminyltransferase: MGAT3 (105572897).
Step 4: From the product of step 2: (GlcNAc)4 (Man)3 (Asn)1 <=> (GlcNAc)5 (Man)3 (Asn)1. UDP-N-acetyl-D-glucosamine + G00015 <=> UDP + G00020 (R05987, EC 2.4.1.145). Catalysed by alpha-1,3-mannosylglycoprotein beta-1,4-N-acetylglucosaminyltransferase A/B: MGAT4D (105580786), MGAT4A (105583747), MGAT4B (105590411).
Step 5: (GlcNAc)5 (Man)3 (Asn)1 <=> (GlcNAc)6 (Man)3 (Asn)1. UDP-N-acetyl-D-glucosamine + G00020 <=> UDP + G00021 (R05991, EC 2.4.1.155). Catalysed by alpha-1,3(6)-mannosylglycoprotein beta-1,6-N-acetyl-glucosaminyltransferase: MGAT5 (105590337); mannosyl alpha-1,6-glycoprotein beta-1,6-N-acetyl-glucosaminyltransferase, isozyme B: MGAT5B (105577670).
Step 6: (GlcNAc)6 (Man)3 (Asn)1 <=> (GlcNAc)7 (Man)3 (Asn)1. UDP-N-acetyl-D-glucosamine + G00021 <=> UDP + G00022 (R05992, EC 2.4.1.201). Catalysed by alpha-1,3-mannosylglycoprotein beta-1,4-N-acetylglucosaminyltransferase C: MGAT4C (105581112).
Step 7: From the product of step 2: (GlcNAc)4 (Man)3 (Asn)1 <=> Core fucose. GDP-L-fucose + G00015 <=> GDP + Core fucose (R05988, EC 2.4.1.68). Catalysed by glycoprotein 6-alpha-L-fucosyltransferase: FUT8 (105582843).
Step 8: Core fucose <=> (Gal)2 (GlcNAc)4 (LFuc)1 (Man)3 (Asn)1. 2 UDP-D-galactose + Core fucose <=> 2 UDP + G00017 (R05989, EC 2.4.1.38). Catalysed by beta-1,4-galactosyltransferase 1: B4GALT1 (105590081); beta-1,4-galactosyltransferase 2: B4GALT2 (105594621); beta-1,4-galactosyltransferase 3: B4GALT3 (105589253).
Step 9: (Gal)2 (GlcNAc)4 (LFuc)1 (Man)3 (Asn)1 <=> DS 3. 2 CMP-N-acetylneuraminate + G00017 <=> 2 CMP + DS 3 (R05990, EC 2.4.3.1). Catalysed by beta-galactoside alpha-2,6-sialyltransferase (sialyltransferase 1): ST6GAL1 (105575215).

## Adenine ribonucleotide degradation, AMP => Urate (module M00958, complete in this genome)
Step 1: AMP <=> IMP. AMP + H2O <=> IMP + Ammonia (R00181, EC 3.5.4.6). Catalysed by AMP deaminase: AMPD2 (105594343), AMPD3 (105595691), AMPD1 (105596346).
Step 2: IMP <=> Inosine. IMP + H2O <=> Inosine + Orthophosphate (R01126, EC 3.1.3.5). Catalysed by 5'-nucleotidase: NT5C (105577743), NT5C1B (105578590), NT5C2 (105581899), NT5DC4 (105591127), NT5C1A (105594717), NT5M (105598192); 5'-nucleotidase: NT5E (105599513).
Step 3: From the substrate of step 1: AMP <=> Adenosine. AMP + H2O <=> Adenosine + Orthophosphate (R00183, EC 3.1.3.5). Catalysed by 5'-nucleotidase: NT5C, NT5C1B, NT5C2, NT5DC4, NT5C1A, NT5M; 5'-nucleotidase: NT5E.
Step 4: Adenosine <=> Inosine. Adenosine + H2O <=> Inosine + Ammonia (R01560, EC 3.5.4.4). Catalysed by adenosine deaminase: ADA (105588444); purine-nucleoside/S-methyl-5'-thioadenosine phosphorylase / adenosine deaminase: LACC1; adenosine deaminase CECR1: ADA2 (105591277).
Step 5: Inosine <=> Hypoxanthine. Inosine + Orthophosphate <=> Hypoxanthine + alpha-D-Ribose 1-phosphate (R01863, EC 2.4.2.1). Catalysed by purine-nucleoside phosphorylase: PNP (105593938); purine-nucleoside/S-methyl-5'-thioadenosine phosphorylase / adenosine deaminase: LACC1.
Step 6: Hypoxanthine <=> Xanthine. Hypoxanthine + NAD+ + H2O <=> Xanthine + NADH + H+ (R01768, EC 1.17.1.4). Catalysed by xanthine dehydrogenase/oxidase: XDH (105578407). Alternatively: Hypoxanthine + Oxygen + H2O <=> Xanthine + Hydrogen peroxide (R01769, EC 1.17.3.2). Catalysed by xanthine dehydrogenase/oxidase: XDH.
Step 7: Xanthine <=> Urate. Xanthine + NAD+ + H2O <=> Urate + NADH + H+ (R02103, EC 1.17.1.4). Catalysed by xanthine dehydrogenase/oxidase: XDH. Alternatively: Xanthine + H2O + Oxygen <=> Urate + Hydrogen peroxide (R02107, EC 1.17.3.2). Catalysed by xanthine dehydrogenase/oxidase: XDH.

## Deoxyribonucleotide biosynthesis, ADP/GDP/CDP/UDP => dATP/dGTP/dCTP/dUTP (module M00053, complete in this genome)
Step 1: ADP <=> dADP. dADP + Thioredoxin disulfide + H2O <=> Thioredoxin + ADP (R02017, EC 1.17.4.1). Catalysed by ribonucleoside-diphosphate reductase subunit M1: RRM1 (105578816); ribonucleoside-diphosphate reductase subunit M2: 105572810, 105580995, RRM2B (105586554), RRM2 (105587617).
Step 2: dADP <=> dATP. ATP + dADP <=> ADP + dATP (R01137, EC 2.7.4.6). Catalysed by nucleoside-diphosphate kinase: NME6 (105573644), NME3 (105573756), NME4 (105574495), NME2 (105583259), NME1 (105583261), 105589665, NME7 (105600171); adenylate/nucleoside-diphosphate kinase: AK9 (105581359).
Step 3: New starting compound: GDP <=> dGDP. dGDP + Thioredoxin disulfide + H2O <=> GDP + Thioredoxin (R02019, EC 1.17.4.1). Catalysed by ribonucleoside-diphosphate reductase subunit M1: RRM1; ribonucleoside-diphosphate reductase subunit M2: 105572810, 105580995, RRM2B, RRM2.
Step 4: dGDP <=> dGTP. ATP + dGDP <=> ADP + dGTP (R01857, EC 2.7.4.6). Catalysed by nucleoside-diphosphate kinase: NME6, NME3, NME4, NME2, NME1, 105589665, NME7; adenylate/nucleoside-diphosphate kinase: AK9.
Step 5: New starting compound: CDP <=> dCDP. dCDP + Thioredoxin disulfide + H2O <=> Thioredoxin + CDP (R02024, EC 1.17.4.1). Catalysed by ribonucleoside-diphosphate reductase subunit M1: RRM1; ribonucleoside-diphosphate reductase subunit M2: 105572810, 105580995, RRM2B, RRM2.
Step 6: dCDP <=> dCTP. ATP + dCDP <=> ADP + dCTP (R02326, EC 2.7.4.6). Catalysed by nucleoside-diphosphate kinase: NME6, NME3, NME4, NME2, NME1, 105589665, NME7; adenylate/nucleoside-diphosphate kinase: AK9.
Step 7: New starting compound: UDP <=> dUDP. dUDP + Thioredoxin disulfide + H2O <=> Thioredoxin + UDP (R02018, EC 1.17.4.1). Catalysed by ribonucleoside-diphosphate reductase subunit M1: RRM1; ribonucleoside-diphosphate reductase subunit M2: 105572810, 105580995, RRM2B, RRM2.
Step 8: dUDP <=> dUTP. ATP + dUDP <=> ADP + dUTP (R02331, EC 2.7.4.6). Catalysed by nucleoside-diphosphate kinase: NME6, NME3, NME4, NME2, NME1, 105589665, NME7; adenylate/nucleoside-diphosphate kinase: AK9.

## Glucuronate pathway (uronate pathway) (module M00014, complete in this genome)
Step 1: UDP-glucose <=> UDP-glucuronate. UDP-glucose + H2O + 2 NAD+ <=> UDP-glucuronate + 2 NADH + 2 H+ (R00286, EC 1.1.1.22). Catalysed by UDPglucose 6-dehydrogenase: UGDH (105584843).
Step 2: UDP-glucuronate <=> beta-D-Glucuronoside. UDP-glucuronate + ROH <=> UDP + beta-D-Glucuronoside (R01383, EC 2.4.1.17). Catalysed by glucuronosyltransferase: 105578500, 105578518, UGT2B15 (105596103), 105596104, 105596105, 105596174, UGT2B4 (105596175), 105596177, UGT2A3 (105596178), UGT2A1 (105596183).
Step 3: beta-D-Glucuronoside <=> D-Glucuronate. H2O + beta-D-Glucuronoside <=> D-Glucuronate + Alcohol (R01478, EC 3.2.1.31). Catalysed by beta-glucuronidase: 105581544, 105593425, GUSB (105593433); klotho: KL (105587890).
Step 4: D-Glucuronate <=> L-Gulonate. L-Gulonate + NADP+ <=> D-Glucuronate + NADPH + H+ (R01481, EC 1.1.1.2). Catalysed by alcohol dehydrogenase (NADP+): AKR1A1 (105594587).
Step 5: L-Gulonate <=> 3-Dehydro-L-gulonate. L-Gulonate + NAD+ <=> 3-Dehydro-L-gulonate + NADH + H+ (R02640, EC 1.1.1.45). Catalysed by L-gulonate 3-dehydrogenase: CRYL1 (105591942).
Step 6: 3-Dehydro-L-gulonate <=> L-Xylulose. Reaction R01905. No gene is listed for this step.
Step 7: L-Xylulose <=> Xylitol. Xylitol + NADP+ <=> L-Xylulose + NADPH + H+ (R01904, EC 1.1.1.10). Catalysed by L-xylulose reductase: DCXR (105588574).
Step 8: Xylitol <=> D-Xylulose. Xylitol + NAD+ <=> D-Xylulose + NADH + H+ (R01896, EC 1.1.1.14). Catalysed by L-iditol 2-dehydrogenase: SORD (105588173).
Step 9: D-Xylulose <=> D-Xylulose 5-phosphate. ATP + D-Xylulose <=> ADP + D-Xylulose 5-phosphate (R01639, EC 2.7.1.17). Catalysed by xylulokinase: XYLB (105574001).

## Heparan sulfate degradation (module M00078, complete in this genome)
Step 1: Heparan sulfate <=> (GlcA)2 (GlcN)1 (GlcNAc)1 (LIdoA)1 (S)4. Heparan sulfate + H2O <=> Heparan sulfate + G13034 (R07811, EC 3.2.1.166, 3.2.1.-). Catalysed by heparanase: HPSE (105576795); heparanase 2: HPSE2 (105581816).
Step 2: (GlcA)2 (GlcN)1 (GlcNAc)1 (LIdoA)1 (S)4 <=> (GlcA)2 (GlcN)1 (GlcNAc)1 (LIdoA)1 (S)3. G13034 + H2O <=> G13035 + Sulfate (R07812, EC 3.1.6.13). Catalysed by iduronate 2-sulfatase: IDS (105595595).
Step 3: (GlcA)2 (GlcN)1 (GlcNAc)1 (LIdoA)1 (S)3 <=> (GlcA)2 (GlcN)1 (GlcNAc)1 (S)3. G13035 + H2O <=> G13036 + L-Iduronic acid (R07813, EC 3.2.1.76). Catalysed by L-iduronidase: IDUA (105585503).
Step 4: (GlcA)2 (GlcN)1 (GlcNAc)1 (S)3 <=> (GlcA)2 (GlcN)1 (GlcNAc)1 (S)2. G13036 + H2O <=> G13037 + Sulfate (R07814, EC 3.10.1.1). Catalysed by N-sulfoglucosamine sulfohydrolase: SGSH (105588633).
Step 5: (GlcA)2 (GlcN)1 (GlcNAc)1 (S)2 <=> (GlcA)2 (GlcNAc)2 (S)2. Acetyl-CoA + G13037 <=> CoA + G13038 (R07815, EC 2.3.1.78). Catalysed by heparan-alpha-glucosaminide N-acetyltransferase: HGSNAT (105595740).
Step 6: (GlcA)2 (GlcNAc)2 (S)2 <=> (GlcA)2 (GlcNAc)1 (S)2. G13038 + H2O <=> G13039 + N-Acetyl-D-glucosamine (R07816, EC 3.2.1.50). Catalysed by alpha-N-acetylglucosaminidase: NAGLU (105579671).
Step 7: (GlcA)2 (GlcNAc)1 (S)2 <=> (GlcA)2 (GlcNAc)1 (S)1. Reaction R07817. No gene is listed for this step.
Step 8: (GlcA)2 (GlcNAc)1 (S)1 <=> (GlcA)1 (GlcNAc)1 (S)1. G13040 + H2O <=> G09660 + D-Glucuronate (R07818, EC 3.2.1.31). Catalysed by beta-glucuronidase: 105581544, 105593425, GUSB.
Step 9: (GlcA)1 (GlcNAc)1 (S)1 <=> (GlcA)1 (GlcNAc)1. G09660 + H2O <=> G02632 + Sulfate (R07819, EC 3.1.6.14). Catalysed by N-acetylglucosamine-6-sulfatase: GNS (105600535).

## beta-Oxidation, peroxisome, VLCFA (module M00861, complete in this genome)
Step 1: (6Z,9Z,12Z,15Z,18Z,21Z)-Tetracosahexaenoyl-CoA => (2E,6Z,9Z,12Z,15Z,18Z,21Z)-Tetracosaheptaenoyl-CoA. (6Z,9Z,12Z,15Z,18Z,21Z)-Tetracosahexaenoyl-CoA + Oxygen <=> (2E,6Z,9Z,12Z,15Z,18Z,21Z)-Tetracosaheptaenoyl-CoA + Hydrogen peroxide (R07934, EC 1.3.3.6). Catalysed by acyl-CoA oxidase: ACOX1, ACOX3.
Step 2: (2E,6Z,9Z,12Z,15Z,18Z,21Z)-Tetracosaheptaenoyl-CoA => (3R,6Z,9Z,12Z,15Z,18Z,21Z)-3-Hydroxytetracosahexaenoyl-CoA. (3R,6Z,9Z,12Z,15Z,18Z,21Z)-3-Hydroxytetracosahexaenoyl-CoA <=> (2E,6Z,9Z,12Z,15Z,18Z,21Z)-Tetracosaheptaenoyl-CoA + H2O (R07935, EC 4.2.1.119). Catalysed by (3R)-3-hydroxyacyl-CoA dehydrogenase / 3a,7a,12a-trihydroxy-5b-cholest-24-enoyl-CoA hydratase / enoyl-CoA hydratase 2: HSD17B4.
Step 3: (3R,6Z,9Z,12Z,15Z,18Z,21Z)-3-Hydroxytetracosahexaenoyl-CoA => (6Z,9Z,12Z,15Z,18Z,21Z)-3-Oxotetracosahexaenoyl-CoA. (3R,6Z,9Z,12Z,15Z,18Z,21Z)-3-Hydroxytetracosahexaenoyl-CoA + NAD+ <=> (6Z,9Z,12Z,15Z,18Z,21Z)-3-Oxotetracosahexaenoyl-CoA + NADH + H+ (R07936, EC 1.1.1.-). Catalysed by (3R)-3-hydroxyacyl-CoA dehydrogenase / 3a,7a,12a-trihydroxy-5b-cholest-24-enoyl-CoA hydratase / enoyl-CoA hydratase 2: HSD17B4.
Step 4: (6Z,9Z,12Z,15Z,18Z,21Z)-3-Oxotetracosahexaenoyl-CoA => (4Z,7Z,10Z,13Z,16Z,19Z)-Docosahexaenoyl-CoA. (4Z,7Z,10Z,13Z,16Z,19Z)-Docosahexaenoyl-CoA + Acetyl-CoA <=> CoA + (6Z,9Z,12Z,15Z,18Z,21Z)-3-Oxotetracosahexaenoyl-CoA (R07937, EC 2.3.1.16, 2.3.1.176). Catalysed by acetyl-CoA acyltransferase 1: ACAA1; sterol carrier protein 2: SCP2.
Step 5: New starting compound: (6Z,9Z,12Z,15Z,18Z)-Tetracosapentaenoyl-CoA => (2E,6Z,9Z,12Z,15Z,18Z)-Tetracosahexaenoyl-CoA. (6Z,9Z,12Z,15Z,18Z)-Tetracosapentaenoyl-CoA + Oxygen <=> (2E,6Z,9Z,12Z,15Z,18Z)-Tetracosahexaenoyl-CoA + Hydrogen peroxide (R07950, EC 1.3.3.6). Catalysed by acyl-CoA oxidase: ACOX1, ACOX3.
Step 6: (2E,6Z,9Z,12Z,15Z,18Z)-Tetracosahexaenoyl-CoA => (3R,6Z,9Z,12Z,15Z,18Z)-3-Hydroxytetracosapentaenoyl-CoA. (3R,6Z,9Z,12Z,15Z,18Z)-3-Hydroxytetracosapentaenoyl-CoA <=> (2E,6Z,9Z,12Z,15Z,18Z)-Tetracosahexaenoyl-CoA + H2O (R07951, EC 4.2.1.119). Catalysed by (3R)-3-hydroxyacyl-CoA dehydrogenase / 3a,7a,12a-trihydroxy-5b-cholest-24-enoyl-CoA hydratase / enoyl-CoA hydratase 2: HSD17B4.
Step 7: (3R,6Z,9Z,12Z,15Z,18Z)-3-Hydroxytetracosapentaenoyl-CoA => (6Z,9Z,12Z,15Z,18Z)-3-Oxotetracosapentaenoyl-CoA. (3R,6Z,9Z,12Z,15Z,18Z)-3-Hydroxytetracosapentaenoyl-CoA + NAD+ <=> (6Z,9Z,12Z,15Z,18Z)-3-Oxotetracosapentaenoyl-CoA + NADH + H+ (R07952, EC 1.1.1.-). Catalysed by (3R)-3-hydroxyacyl-CoA dehydrogenase / 3a,7a,12a-trihydroxy-5b-cholest-24-enoyl-CoA hydratase / enoyl-CoA hydratase 2: HSD17B4.
Step 8: (6Z,9Z,12Z,15Z,18Z)-3-Oxotetracosapentaenoyl-CoA => (4Z,7Z,10Z,13Z,16Z)-Docosapentaenoyl-CoA. (4Z,7Z,10Z,13Z,16Z)-Docosapentaenoyl-CoA + Acetyl-CoA <=> CoA + (6Z,9Z,12Z,15Z,18Z)-3-Oxotetracosapentaenoyl-CoA (R07953, EC 2.3.1.16, 2.3.1.176). Catalysed by acetyl-CoA acyltransferase 1: ACAA1; sterol carrier protein 2: SCP2.

## Heme biosynthesis, animals and fungi, glycine => heme (module M00868, complete in this genome)
Step 1: Glycine <=> 5-Aminolevulinate. Succinyl-CoA + Glycine <=> 5-Aminolevulinate + CoA + CO2 (R00830, EC 2.3.1.37). Catalysed by 5-aminolevulinate synthase: ALAS1 (105585547), ALAS2 (105598645).
Step 2: 5-Aminolevulinate <=> Porphobilinogen. 2 5-Aminolevulinate <=> Porphobilinogen + 2 H2O (R00036, EC 4.2.1.24). Catalysed by porphobilinogen synthase: ALAD (105600934).
Step 3: Porphobilinogen <=> Hydroxymethylbilane. 4 Porphobilinogen + H2O <=> Hydroxymethylbilane + 4 Ammonia (R00084, EC 2.5.1.61). Catalysed by hydroxymethylbilane synthase: HMBS (105582497).
Step 4: Hydroxymethylbilane <=> Uroporphyrinogen III. Hydroxymethylbilane <=> Uroporphyrinogen III + H2O (R03165, EC 4.2.1.75). Catalysed by uroporphyrinogen-III synthase: UROS (105578030).
Step 5: Uroporphyrinogen III <=> Coproporphyrinogen III. Uroporphyrinogen III <=> Coproporphyrinogen III + 4 CO2 (R03197, EC 4.1.1.37). Catalysed by uroporphyrinogen decarboxylase: UROD (105594599).
Step 6: Coproporphyrinogen III <=> Protoporphyrinogen IX. Coproporphyrinogen III + Oxygen <=> Protoporphyrinogen IX + 2 CO2 + 2 H2O (R03220, EC 1.3.3.3). Catalysed by coproporphyrinogen III oxidase: CPOX (105583546).
Step 7: Protoporphyrinogen IX <=> Protoporphyrin. Protoporphyrinogen IX + 3 Oxygen <=> Protoporphyrin + 3 Hydrogen peroxide (R03222, EC 1.3.3.4). Catalysed by protoporphyrinogen/coproporphyrinogen III oxidase: PPOX (105589252).
Step 8: Protoporphyrin <=> Heme. Protoporphyrin + Fe2+ <=> Heme + 2 H+ (R00310, EC 4.98.1.1). Catalysed by protoporphyrin/coproporphyrin ferrochelatase: FECH (105589962).

## NAD biosynthesis, tryptophan => quinolinate => NAD (module M00912, complete in this genome)
Step 1: L-Tryptophan <=> L-Formylkynurenine. L-Tryptophan + Oxygen <=> L-Formylkynurenine (R00678, EC 1.13.11.11, 1.13.11.52). Catalysed by tryptophan 2,3-dioxygenase: TDO2 (105597893); indoleamine 2,3-dioxygenase: IDO1 (105590814), IDO2 (105590816).
Step 2: L-Formylkynurenine <=> L-Kynurenine. L-Formylkynurenine + H2O <=> Formate + L-Kynurenine (R01959, EC 3.5.1.9). Catalysed by arylformamidase: AFMID (105577652).
Step 3: L-Kynurenine <=> 3-Hydroxy-L-kynurenine. L-Kynurenine + Oxygen + NADPH + H+ <=> 3-Hydroxy-L-kynurenine + NADP+ + H2O (R01960, EC 1.14.13.9). Catalysed by kynurenine 3-monooxygenase: KMO (105574928).
Step 4: 3-Hydroxy-L-kynurenine <=> 3-Hydroxyanthranilate. 3-Hydroxy-L-kynurenine + H2O <=> 3-Hydroxyanthranilate + L-Alanine (R02668, EC 3.7.1.3). Catalysed by kynureninase: KYNU (105575937).
Step 5: 3-Hydroxyanthranilate <=> 2-Amino-3-carboxymuconate semialdehyde. 3-Hydroxyanthranilate + Oxygen <=> 2-Amino-3-carboxymuconate semialdehyde (R02665, EC 1.13.11.6). Catalysed by 3-hydroxyanthranilate 3,4-dioxygenase: HAAO (105597093).
Step 6: 2-Amino-3-carboxymuconate semialdehyde <=> Quinolinate. Quinolinate + H2O <=> 2-Amino-3-carboxymuconate semialdehyde (R04293). Non-enzymatic.
Step 7: Quinolinate <=> Nicotinate D-ribonucleotide. Nicotinate D-ribonucleotide + Diphosphate + CO2 <=> Quinolinate + 5-Phospho-alpha-D-ribose 1-diphosphate (R03348, EC 2.4.2.19). Catalysed by nicotinate-nucleotide pyrophosphorylase (carboxylating): QPRT (105599088).
Step 8: Nicotinate D-ribonucleotide <=> Deamino-NAD+. ATP + Nicotinate D-ribonucleotide <=> Diphosphate + Deamino-NAD+ (R03005, EC 2.7.7.1, 2.7.7.18). Catalysed by nicotinamide mononucleotide adenylyltransferase: NMNAT2 (105580278), NMNAT1 (105580889), NMNAT3 (105586367).
Step 9: Deamino-NAD+ <=> NAD+. ATP + Deamino-NAD+ + L-Glutamine + H2O <=> AMP + Diphosphate + NAD+ + L-Glutamate (R00257, EC 6.3.5.1). Catalysed by NAD+ synthase (glutamine-hydrolysing): NADSYN1 (105577292).

## Ubiquinone biosynthesis, eukaryotes, 4-hydroxybenzoate + polyprenyl-PP => ubiquinone (module M00128, complete in this genome)
Step 1: 4-Hydroxybenzoate + all-trans-Polyprenyl diphosphate <=> 4-Hydroxy-3-polyprenylbenzoate. all-trans-Polyprenyl diphosphate + 4-Hydroxybenzoate <=> 4-Hydroxy-3-polyprenylbenzoate + Diphosphate (R05000, EC 2.5.1.39). Catalysed by 4-hydroxybenzoate polyprenyltransferase: COQ2 (105576796).
